Pathway: Fructose and mannose metabolism - Gordonia sp. YC-JH1
KEGG pathway goc00051
Organism: Gordonia sp. YC-JH1 (Prokaryotes > Bacteria > Actinomycetota > Gordonia)
The steps and any description are KEGG's general ones. This genome's genes are matched to them by orthology.
Class: Metabolism > Carbohydrate metabolism

## GDP-Man biosynthesis, Fru-6P => GDP-Man (module M01000, complete in this genome)
1. D-Fructose 6-phosphate <=> D-Mannose 6-phosphate. D-Mannose 6-phosphate <=> D-Fructose 6-phosphate (R00772, EC 5.3.1.8). Catalysed by mannose-6-phosphate isomerase: manA (CXX93_08530).
2. D-Mannose 6-phosphate <=> D-Mannose 1-phosphate (R01818, EC 5.4.2.8). Catalysed by phosphomannomutase: CXX93_16025.
3. D-Mannose 1-phosphate => GDP-mannose. GTP + D-Mannose 1-phosphate <=> Diphosphate + GDP-mannose (R00885, EC 2.7.7.13). Catalysed by mannose-1-phosphate guanylyltransferase: CXX93_15670.

## Further reactions
- D-Fructose 6-phosphate => D-Fructose 1,6-bisphosphate. ATP + D-Fructose 6-phosphate <=> ADP + D-Fructose 1,6-bisphosphate (R00756, EC 2.7.1.11). Catalysed by ATP-dependent phosphofructokinase / diphosphate-dependent phosphofructokinase: CXX93_08795.
- D-Fructose 1,6-bisphosphate => D-Fructose 6-phosphate. D-Fructose 1,6-bisphosphate + H2O <=> D-Fructose 6-phosphate + Orthophosphate (R00762, EC 3.1.3.11). Catalysed by fructose-1,6-bisphosphatase II: glpX (CXX93_16570).
- D-Fructose 6-phosphate <=> D-Fructose 1,6-bisphosphate. Diphosphate + D-Fructose 6-phosphate <=> Orthophosphate + D-Fructose 1,6-bisphosphate (R00764, EC 2.7.1.90). Catalysed by ATP-dependent phosphofructokinase / diphosphate-dependent phosphofructokinase: CXX93_08795.
- D-Fructose 1,6-bisphosphate <=> D-Glyceraldehyde 3-phosphate. D-Fructose 1,6-bisphosphate <=> Glycerone phosphate + D-Glyceraldehyde 3-phosphate (R01068, EC 4.1.2.13). Catalysed by fructose-bisphosphate aldolase, class II: CXX93_05630.
- D-Glyceraldehyde 3-phosphate <=> Glycerone phosphate (R01015, EC 5.3.1.1). Catalysed by triosephosphate isomerase (TIM): CXX93_12945.
- D-Fructose 1-phosphate <=> Glycerone phosphate + D-Glyceraldehyde (R02568, EC 4.1.2.13). Catalysed by fructose-bisphosphate aldolase, class II: CXX93_05630.
- D-Fructose 1-phosphate => D-Fructose 1,6-bisphosphate. ATP + D-Fructose 1-phosphate <=> ADP + D-Fructose 1,6-bisphosphate (R13203, EC 2.7.1.56). Catalysed by 1-phosphofructokinase: CXX93_13810.
- D-Fructose => D-Fructose 1-phosphate. Protein N(pi)-phospho-L-histidine + D-Fructose <=> Protein histidine + D-Fructose 1-phosphate (R03232, EC 2.7.1.202). Catalysed by fructose PTS system EIIBC or EIIC component: CXX93_13815.
- D-Allose 6-phosphate <=> D-Allulose 6-phosphate (R09030, EC 5.3.1.6). Catalysed by ribose 5-phosphate isomerase B: CXX93_14660.

## Modules complete in this genome
- GDP-Man biosynthesis, Fru-6P => GDP-Man (M01000)
